wt-chem (babakml/FBA_perturbation), a genome-scale metabolic model of an organism or community that the file does not name: subsystems with one or two reactions
The model file names no subsystems; reactions are grouped by the subsystem or pathway that their identifiers have in BiGG, VMH, KEGG or MetaCyc, so a group may be only a fragment of its pathway.

Histidine metabolism
1. phosphoribosylpyrophosphate synthetase (PRPPS), EC 2.7.6.1
   Alpha-D-Ribose 5-phosphate + ATP ⇌ 5-Phospho-alpha-D-ribose 1-diphosphate + H+ + AMP  (cytosol)
   Genes: EF3163 or EF2073

Glyoxylate Metabolism
1. glycerate kinase (GLYCK), EC 2.7.1.31
   glyc_R + ATP → ADP + H+ + 3-Phospho-D-glycerate  (cytosol)
   Genes: EF2646

Tetrahydramethanopterin Biosynthesis
1. dihydropteroate synthase (DHPS3), EC 2.5.1.15
   2 Amino 4 hydroxy 6 hydroxymethyl 7 8 dihydropteridine diphosphate + 4-Aminobenzoate → Diphosphate + Dihydropteroate  (cytosol)
   Genes: EF3265

ROS Detoxification
1. catalase (CAT), EC 1.11.1.6
   2 Hydrogen peroxide → 2 H2O + O2  (cytosol)
   Genes: EF1597

Glycine and Serine Metabolism
1. L-serine deaminase (SERD_L), EC 4.3.1.17
   L-Serine → Pyruvate + Ammonium  (cytosol)
   Genes: (EF2721 and EF2722) or (EF0098 and EF0099)
2. phosphoglycerate dehydrogenase (PGCD), EC 1.1.1.95
   Nicotinamide adenine dinucleotide + 3-Phospho-D-glycerate → 3-Phosphohydroxypyruvate + H+ + Nicotinamide adenine dinucleotide - reduced  (cytosol)
   Genes: EF3141 or EF2901

Methionine and cysteine metabolism
1. ribosylhomocysteinase (RHC), EC 4.2.1.21
   H2O + S-Ribosyl-L-homocysteine ⇌ D-Ribose + L-Homocysteine  (cytosol)
   Genes: EF1182
2. 5-methyltetrahydropteroyltriglutamate-homocysteine S-methyltransferase (MTHPTGHM), EC 2.1.1.14
   5mthglu + L-Homocysteine → L-Methionine + thglu  (cytosol)
   Genes: EF0395

Folate biosynthesis
1. dihydroneopterin aldolase (DHNPA), EC 4.1.2.25
   Dihydroneopterin → Glycolaldehyde + 2 Amino 4 hydroxy 6 hydroxymethyl 7 8 dihydropteridine  (cytosol)
   Genes: EF3269

Biomass and maintenance functions
1. ATP maintenance requirment (ATPM), EC 3.6.1.15, 3.6.1.3, 3.6.1.5
   H2O + ATP → Phosphate + H+ + ADP  (cytosol)
   Genes: unknown gene

Glycerolipid metabolism
1. glycerol dehydrogenase (GLYCDH), EC 1.1.1.6
   Glycerol + Nicotinamide adenine dinucleotide ⇌ Dihydroxyacetone + H+ + Nicotinamide adenine dinucleotide - reduced  (cytosol)
   Genes: EF1358 or EF0895
2. Dihydroxyacetone (glycerone) kinase (DHAK), EC 2.7.1.29
   ATP + Dihydroxyacetone → ADP + H+ + Dihydroxyacetone phosphate  (cytosol)
   Genes: EF1361 or EF1360

Glutamate metabolism
1. glutamate dehydrogenase (NADP) (GLUDy), EC 1.4.1.4
   L-Glutamate + Nicotinamide adenine dinucleotide phosphate + H2O ⇌ Nicotinamide adenine dinucleotide phosphate - reduced + Ammonium + 2-Oxoglutarate + H+  (cytosol)
   Genes: EF1415
2. glutamine synthetase (GLNS), EC 6.3.1.2
   L-Glutamate + Ammonium + ATP → Phosphate + L-Glutamine + ADP + H+  (cytosol)
   Genes: EF2159 Closed in the default model.

Nicotinate and nicotinamide metabolism
1. NAPRTase (NAPRT), EC 2.4.2.11
   5-Phospho-alpha-D-ribose 1-diphosphate + H+ + Nicotinate → Diphosphate + Nicotinate D-ribonucleotide  (cytosol)
   Genes: EF2626

Membrane Lipid Metabolism
1. acetyl-CoA carboxylase (ACCOAC), EC 6.4.1.2
   Acetyl-CoA + ATP + Bicarbonate → Phosphate + Malonyl CoA + ADP + H+  (cytosol)
   Genes: EF2875 and EF2876 and EF2877 and EF2879

Cholesterol metabolism
1. Hydroxymethylglutaryl CoA synthase (HMGCOAS), EC 2.3.3.10
   H+ + Hydroxymethylglutaryl CoA + Coenzyme A ⇌ Acetyl-CoA + Acetoacetyl-CoA + H2O  (cytosol)
   Genes: unknown gene

TCA cycle
1. pyruvate carboxylase (PC), EC 6.4.1.1
   Pyruvate + ATP + Bicarbonate → Phosphate + ADP + Oxaloacetate + H+  (cytosol)
   Genes: EF2456

NAD Metabolism
1. NADH peroxidase (NPR), EC 1.11.1.1
   H+ + Nicotinamide adenine dinucleotide - reduced + Hydrogen peroxide → 2 H2O + Nicotinamide adenine dinucleotide  (cytosol)
   Genes: EF1211

PEP-dependent transporter
1. D-sorbitol transport via PEP:Pyr PTS (SBTpts)
   Phosphoenolpyruvate [cytosol] + D-Sorbitol [extracellular space] → Pyruvate [cytosol] + D-Sorbitol 6-phosphate [cytosol]
   Genes: EF0709 and (EF2603 or (EF3305 and EF3307 and EF3306)) and EF0710

Nitrogen metabolism
1. 2-nitropropane dioxygenase (NPPDO), EC 1.13.11.32
   O2 + 2 2-Nitropropane → 2 H+ + 2 Acetone + 2 Nitrite  (cytosol)
   Genes: EF1773 or EF1667 or EF2881

Vitamins and Cofactor Biosynthesis
1. 1,4-dihydroxy-2-naphthoyl-CoA synthase (DHNAS), EC 4.1.3.36
   H+ + osbcoa ⇌ H2O + dhnacoa  (cytosol)
   Genes: EF0445
2. phosphopantothenate-cysteine ligase (PPNCL), EC 6.3.2.5
   CTP + L-Cysteine + D-4'-Phosphopantothenate → Phosphate + CDP + N-((R)-4-Phosphopantothenoyl)-L-cysteine + H+  (cytosol)
   Genes: EF2655

Oxidative Phosphorylation
1. thioredoxin reductase (NADPH) (TRDR), EC 1.8.1.9
   Nicotinamide adenine dinucleotide phosphate - reduced + H+ + Oxidized thioredoxin → Reduced thioredoxin + Nicotinamide adenine dinucleotide phosphate  (cytosol)
   Genes: EF1338 or EF2738 or EF2899

Starch and sucrose metabolism
1. alpha-glucosidase (MALT), EC 3.2.1.20
   H2O + Maltose → 2 D-Glucose  (cytosol)
   Genes: EF1349

Thiamine metabolism
1. thiamine diphosphokinase (TMDPK), EC 2.7.6.2
   Thiamin + ATP → H+ + Thiamine diphosphate + AMP  (cytosol)
   Genes: EF3117
2. 4-amino-5-hydroxymethyl-2-methylpyrimidine synthetase (AHMMPS)
   H2O + 5-amino-1-(5-phospho-D-ribosyl)imidazole → Glycolaldehyde + Phosphate + 0.5 O2 + 4-Amino-5-hydroxymethyl-2-methylpyrimidine  (cytosol)
   Genes: EF1225 or EF3255

Nucleotides and nucleic acids
1. purine-nucleoside phosphatase (nicotinate) (PUNP8), EC 2.4.2.1
   Nicotinate D-ribonucleoside + Phosphate ⇌ Nicotinate + H+ + Alpha-D-Ribose 1-phosphate  (cytosol)
   Genes: EF0186 or EF0187
2. deoxyinosine kinase (DINSK)
   Deoxyinosine + ATP → DIMP + ADP  (cytosol)
   Genes: EF0740

Amino acids and related molecules
1. formylmethionine deformylase (FMETDF), EC 3.5.1.31
   H2O + N Formyl L methionine → Formate + L-Methionine  (cytosol)
   Genes: EF3066
2. 3-hydroxyisobutyrate dehydrogenase (HIBD), EC 1.1.1.31
   3-Hydroxy-2-methylpropanoate + Nicotinamide adenine dinucleotide → 2-Methyl-3-oxopropanoate + H+ + Nicotinamide adenine dinucleotide - reduced  (cytosol)
   Genes: unknown gene

Butanoate metabolism
1. carbonate dehydratase (HCO3 equilibration reaction) (HCO3E), EC 4.2.1.1
   H2O + CO2 ⇌ H+ + Bicarbonate  (cytosol)
   Genes: EF1711
2. NADH-dependent butanol dehydrognease, putative (BDH), EC 1.1.1.-
   Nicotinamide adenine dinucleotide + 1but ⇌ bal + H+ + Nicotinamide adenine dinucleotide - reduced  (cytosol)
   Genes: EF0194

Anaplerotic Reactions
1. inorganic diphosphatase (PPA), EC 3.6.1.1
   H2O + Diphosphate → H+ + 2 Phosphate  (cytosol)
   Genes: EF1611 or EF2916
2. phosphoenolpyruvate carboxykinase (PPCK), EC 4.1.1.49
   Oxaloacetate + ATP → ADP + Phosphoenolpyruvate + CO2  (cytosol)
   Genes: unknown gene

Peptidoglycan Metabolism
1. UDP-N-acetylmuramoyl-L-alanyl-D-glutamate-lysine synthetase (alpha-glutamate) (UAAGLS1), EC 6.3.2.7
   L-Lysine + UDP-N-acetylmuramoyl-L-alanyl-D-glutamate + ATP → Phosphate + UDP-N-acetylmuramoyl-L-alanyl-D-glutamyl-L-lysine + ADP + H+  (cytosol)
   Genes: EF2585 or EF0668

Galactose metabolism
1. UTP-glucose-1-phosphate uridylyltransferase (GALU), EC 2.7.7.9
   UTP + H+ + D-Glucose 1-phosphate ⇌ Diphosphate + UDPglucose  (cytosol)
   Genes: EF1746

COA SYNTHESIS
1. pantetheine-phosphate adenylyltransferase (PTPAT), EC 2.7.7.3
   H+ + ATP + Pantetheine 4'-phosphate ⇌ Diphosphate + Dephospho-CoA  (cytosol)
   Genes: EF2451

Phenylalanine metabolism
1. Phenylpyruvate decarboxylase (PHPDC)
   H+ + Phenylpyruvate → CO2 + Phenylacetaldehyde  (cytosol)
   Genes: unknown gene

Pyrimidine metabolism
1. uridine kinase (ITP:Uridine) (URIK3), EC 2.7.1.48
   Uridine + ITP → IDP + UMP + H+  (cytosol)
   Genes: EF0825

Cysteine Metabolism
1. serine O-acetyltransferase (SERAT), EC 2.3.1.30
   Acetyl-CoA + L-Serine ⇌ O-Acetyl-L-serine + Coenzyme A  (cytosol)
   Genes: EF0044
2. cysteine synthase (CYSS), EC 2.5.1.47
   Hydrogen sulfide + O-Acetyl-L-serine → Acetate + H+ + L-Cysteine  (cytosol)
   Genes: EF1584 or EF0289

Transport, Inner Membrane
1. cellobiose transport via PEP:Pyr PTS (CELBpts)
   Phosphoenolpyruvate [cytosol] + Cellobiose [extracellular space] → Pyruvate [cytosol] + 6-Phospho-beta-D-glucosyl-(1,4)-D-glucose [cytosol]
   Genes: EF0709 and ((EF1013 and EF1012) or (EF1017 and EF1019 and EF1018) or (EF1769 or EF1159) or (EF3285 or EF1160 or EF0292 or EF1769 or EF0834 or EF2257)) and EF0710

Teichoic acid biosynthesis
1. glycerol-3-phosphate cytidylyltransferase (G3PCT), EC 2.7.7.39
   Glycerol 3-phosphate + CTP + H+ → Diphosphate + CDPglycerol  (cytosol)
   Genes: EF1175

Glutathione metabolism
1. glutathione-disulfide reductase (GTHRD), EC 1.8.1.7
   2 Reduced glutathione + Nicotinamide adenine dinucleotide phosphate ⇌ Nicotinamide adenine dinucleotide phosphate - reduced + Oxidized glutathione + H+  (cytosol)
   Genes: EF3270

Membrane bioenergetics
1. NADH dehydrogenase (Menaquinone 7 & no proton) (NADH4), EC 1.6.5.3
   Menaquinone 7 + H+ + Nicotinamide adenine dinucleotide - reduced → Nicotinamide adenine dinucleotide + Menaquinol 7  (cytosol)
   Genes: EF3257 or EF2581 or EF1932 or EF2055

Citric Acid Cycle
1. Citrate lyase (CITL), EC 4.1.3.6
   Citrate → Acetate + Oxaloacetate  (cytosol)
   Genes: EF3320 and EF3322 and EF3319

Respiration
1. NADH oxidase (H2O2 forming) (NOX1)
   O2 + H+ + Nicotinamide adenine dinucleotide - reduced → Nicotinamide adenine dinucleotide + Hydrogen peroxide  (cytosol)
   Genes: EF1586 or EF2989 Closed in the default model.

Central Metabolism
1. pyruvate phosphate dikinase (PPDK), EC 2.7.9.1
   Pyruvate + Phosphate + ATP ⇌ Diphosphate + Phosphoenolpyruvate + H+ + AMP  (cytosol)
   Genes: unknown gene

Carbohydrate Metabolism
1. acetolactate decarboxylase (ACLDC), EC 4.1.1.5
   alac_S + H+ → actn_R + CO2  (cytosol)
   Genes: EF1214

Transport, Peroxisomal
1. L-lactate transport in/out via proton symporter (LACLt)
   L-Lactate [cytosol] + H+ [cytosol] → L-Lactate [extracellular space] + H+ [extracellular space]
   Genes: unknown gene